Drug metabolism in Homo sapiens (part 1 of 4)
Subsystem of blankName (saracardoso/Metabolic_Models), a genome-scale metabolic model of Homo sapiens. It holds 572 reactions and 55 genes.

reaction | equation | compartment | EC | gene rule | PMID
uptake of 1-OH-midazolam-glucuronide into hepatocytes | 1'-OH-midazolam-glucuronide [extracellular] → 1'-OH-midazolam-glucuronide [cytosol] | several | - | - | 17498391 Closed in the default model.
beta oxidation of 3-S-hydroxy-pravastatin-CoA to tatranor-CoA derivative in hepatocytes, mitochondria | 2 CoA + 2 FAD + 2 H2O + 2 NAD+ + 3'-S-hydroxy-pravastatin-CoA → 2 acetyl-CoA + 2 FADH2 + 2 H+ + 2 NADH + O2 + 3'-S-hydroxy-pravastatin-tetranor-CoA | mitochondria | 1.3.99.-, 4.2.1.17, 1.1.1.211, 2.3.1.16 | ACADVL or HADHA or HADHB | 1680649
3HPVSTETCOAitm | 3'-S-hydroxy-pravastatin-tetranor-CoA [mitochondria] ⇌ 3'-S-hydroxy-pravastatin-tetranor-CoA [cytosol] | several | - | - | -
3HPVSTEThc | H2O + 3'-S-hydroxy-pravastatin-tetranor-CoA → CoA + H+ + 3'-S-hydroxy-pravastatin-tetranor | cytosol | - | - | -
efflux of 3-S-hydroxy-pravastatin-tetranor into bile | ATP [cytosol] + H2O [cytosol] + 3'-S-hydroxy-pravastatin-tetranor [cytosol] → ADP [cytosol] + H+ [cytosol] + Pi [cytosol] + 3'-S-hydroxy-pravastatin-tetranor [extracellular] | several | - | ABCC2 or ABCB11 or ABCG2 | 16714062, 17177112 Closed in the default model.
exit of 3-S-hydroxy-pravastatin-tetranor into hepatic vein | 3'-S-hydroxy-pravastatin-tetranor [cytosol] ⇌ 3'-S-hydroxy-pravastatin-tetranor [extracellular] | several | - | - | 1680649, 11192473, 9804052, 16714062, 18563955
formation of 3-methoxy-acetaminophen in hepatocytes | SAM + 3-hydroxy-acetaminophen → H+ + SAH + 3-methoxy-acetaminophen | cytosol | - | - | 6705983, 3936286, 12418493 Closed in the default model.
sulphation of 3-methoxy-acetaminophen in hepatocytes | PAPS + SAH + 3-methoxy-acetaminophen → PAP + SAM + sulphate-conjugate-3-methoxy-acetaminophen | cytosol | - | - | 1026559, 11215692 Closed in the default model.
efflux of sulphate-conjugate-3-methoxy-acetaminophen into hepatic vein | ATP [cytosol] + H2O [cytosol] + sulphate-conjugate-3-methoxy-acetaminophen [cytosol] → ADP [cytosol] + H+ [cytosol] + Pi [cytosol] + sulphate-conjugate-3-methoxy-acetaminophen [extracellular] | several | - | - | 1026559, 11215692 Closed in the default model.
3MEACMPitr | 3-methoxy-acetaminophen [cytosol] → 3-methoxy-acetaminophen [endoplasmic reticulum] | several | - | - | - Closed in the default model.
glucuronidation of 3-methoxy-acetaminophen in hepatocytes | SAH + UDP-glucuronate + 3-methoxy-acetaminophen → SAM + UDP + glucuronide-conjugate of 3-methoxy-acetaminophen | endoplasmic reticulum | 2.4.1.17 | UGT1A6 or UGT1A9 or UGT1A1 | 1026559, 11215692 Closed in the default model.
efflux of 3-OH-acetaminophen into hepatic vein | ATP [cytosol] + H2O [cytosol] + 3-hydroxy-acetaminophen [cytosol] → ADP [cytosol] + H+ [cytosol] + Pi [cytosol] + 3-hydroxy-acetaminophen [extracellular] | several | - | - | 1026559, 11215692 Closed in the default model.
oxidation of 3-alpha-iso-pravastatin to 5,6-epoxy-3-alpha-iso-pravastatin in hepatocytes | H+ + NADPH + O2 + 3-alpha-iso-pravastatin → H2O + NADP+ + 5,6-epoxy-3-alpha-iso-pravastatin | endoplasmic reticulum | 1.14.13.- | CYP3A4 | 9929499, 1680649, 9804052, 11192474 Closed in the default model.
56EPPVSitr | 5,6-epoxy-3-alpha-iso-pravastatin [endoplasmic reticulum] → 5,6-epoxy-3-alpha-iso-pravastatin [cytosol] | several | - | - | - Closed in the default model.
efflux of 5,6-epoxy-3-alpha-iso-pravastatin into bile | ATP [cytosol] + H2O [cytosol] + 5,6-epoxy-3-alpha-iso-pravastatin [cytosol] → ADP [cytosol] + H+ [cytosol] + Pi [cytosol] + 5,6-epoxy-3-alpha-iso-pravastatin [extracellular] | several | - | ABCC2 or ABCB11 or ABCG2 | 16714062, 17177112 Closed in the default model.
exit of 5,6-epoxy-3-alpha-iso-pravastatin into hepatic vein | 5,6-epoxy-3-alpha-iso-pravastatin [cytosol] → 5,6-epoxy-3-alpha-iso-pravastatin [extracellular] | several | - | - | 1680649, 11192473, 9804052, 16714062, 18563955 Closed in the default model.
exit of 5-hydroxy-fluvastatin-glucuronide into hepatic vein for excretion in urine | 5-hydroxy-fluvastatin-glucuronide [cytosol] → 5-hydroxy-fluvastatin-glucuronide [extracellular] | several | - | - | 8104114, 11368292 Closed in the default model.
conversion of 6-beta-carboxy simvastatin lactone to acid form | H2O + 6'-beta-carboxy-simvastatin-lactone form → H+ + 6'-beta-carboxy-simvastatin-acid form | cytosol | 3.1.1.2 | PON3 | 1976071, 9321523 Closed in the default model.
efflux of 6-beta-carboxy-simvastatin-acid form into bile | ATP [cytosol] + H2O [cytosol] + 6'-beta-carboxy-simvastatin-acid form [cytosol] → ADP [cytosol] + H+ [cytosol] + Pi [cytosol] + 6'-beta-carboxy-simvastatin-acid form [extracellular] | several | - | - | - Closed in the default model.
uptake of 6-beta-hydroxy-lovastatin by hepatocytes | 6'-beta-hydroxy-lovastatin lactone form [extracellular] ⇌ 6'-beta-hydroxy-lovastatin lactone form [cytosol] | several | - | - | 16714062, 19785645
conversion of lactone form of 6-beta-hydroxy-lovastatin to acid form | H2O + 6'-beta-hydroxy-lovastatin lactone form → H+ + 6'-beta-hydroxy-lovastatin-acid form | cytosol | 3.1.1.2 | PON3 | 7905377
acid catalyzed rearrangement of 6-beta-hydroxy-lovastatin-acid form | 6'-beta-hydroxy-lovastatin-acid form → 3'-hydroxy-iso-delta-4',5'-hydroxy acid form of lovastatin | cytosol | - | - | 7905377
release of 3-hydroxy-iso-delta-4,5-hydroxy acid form of lovastatin into bile | ATP [cytosol] + H2O [cytosol] + 3'-hydroxy-iso-delta-4',5'-hydroxy acid form of lovastatin [cytosol] → ADP [cytosol] + H+ [cytosol] + Pi [cytosol] + 3'-hydroxy-iso-delta-4',5'-hydroxy acid form of lovastatin [extracellular] | several | - | ABCB1 | -
conversion of 6-beta-hydroxy-methyl simvastatin lactone to acid form | H2O + 6'-beta-hydroxy-methyl-simvastatin-lactone form → H+ + 6'-beta-hydroxy-methyl-simvastatin-acid form | cytosol | 3.1.1.2 | PON3 | 1976071, 9321523 Closed in the default model.
efflux of 6-beta-hydroxy-methyl-simvastatin-acid into bile | ATP [cytosol] + H2O [cytosol] + 6'-beta-hydroxy-methyl-simvastatin-acid form [cytosol] → ADP [cytosol] + H+ [cytosol] + Pi [cytosol] + 6'-beta-hydroxy-methyl-simvastatin-acid form [extracellular] | several | - | - | - Closed in the default model.
uptake of 6-exomethylene-lovastatin by hepatocytes | 6'-exomethylene-lovastatin lactone form [extracellular] ⇌ 6'-exomethylene-lovastatin lactone form [cytosol] | several | - | - | 16714062, 19785645
conversion of lactone form of 6-exomethylene-lovastatin to acid form | H2O + 6'-exomethylene-lovastatin lactone form → H+ + 6'-exomethylene-lovastatin-acid form | cytosol | 3.1.1.2 | PON3 | 9929499, 15772423, 1929403
release of 6-exomethylene-lovastatin-acid form into bile | ATP [cytosol] + H2O [cytosol] + 6'-exomethylene-lovastatin-acid form [cytosol] → ADP [cytosol] + H+ [cytosol] + Pi [cytosol] + 6'-exomethylene-lovastatin-acid form [extracellular] | several | - | ABCB1 | -
exit of 6-hydroxy-fluvastatin-glucuronide into hepatic vein for excretion in urine | 6-hydroxy-fluvastatin-glucuronide [cytosol] → 6-hydroxy-fluvastatin-glucuronide [extracellular] | several | - | - | 8104114, 11368292 Closed in the default model.
efflux of 6-hydroxy-fluvastatin into bile for excretion into faeces | ATP [cytosol] + H2O [cytosol] + 6-hydroxy-fluvastatin [cytosol] → ADP [cytosol] + H+ [cytosol] + Pi [cytosol] + 6-hydroxy-fluvastatin [extracellular] | several | - | - | - Closed in the default model.
oxidation of 3-alpha-iso-pravastatin to 7-hydroxy-3-alpha-iso-pravastatin in hepatocytes | H+ + NADPH + O2 + 3-alpha-iso-pravastatin → H2O + NADP+ + 7-hydroxy-3-alpha-iso-pravastatin | endoplasmic reticulum | 1.14.13.- | CYP3A4 | 9929499, 1680649, 9804052, 11192474 Closed in the default model.
7HPVSitr | 7-hydroxy-3-alpha-iso-pravastatin [endoplasmic reticulum] → 7-hydroxy-3-alpha-iso-pravastatin [cytosol] | several | - | - | - Closed in the default model.
efflux of 7-hydroxy-3-alpha-iso-pravastatin into bile | ATP [cytosol] + H2O [cytosol] + 7-hydroxy-3-alpha-iso-pravastatin [cytosol] → ADP [cytosol] + H+ [cytosol] + Pi [cytosol] + 7-hydroxy-3-alpha-iso-pravastatin [extracellular] | several | - | ABCC2 or ABCB11 or ABCG2 | 16714062, 17177112 Closed in the default model.
exit of 7-hydroxy-3-alpha-iso-pravastatin into hepatic vein | 7-hydroxy-3-alpha-iso-pravastatin [cytosol] → 7-hydroxy-3-alpha-iso-pravastatin [extracellular] | several | - | - | 1680649, 11192473, 9804052, 16714062, 18563955 Closed in the default model.
uptake of allopurinol by the enterocytes | H+ [extracellular] + allopurinol [extracellular] → H+ [cytosol] + allopurinol [cytosol] | several | - | SLC28A3 | 17655371 Closed in the default model.
oxidation of allopurinol to oxypurinol in hepatocytes | H2O + O2 + allopurinol → H2O2 + oxypurinol | cytosol | 1.17.3.2, 1.2.3.1 | AOX1 or XDH | 17655371
conjugation of oxypurinol to oxypurinol-1-riboside | oxypurinol + udp-ribose → H+ + UDP + oxypurinol-1-riboside | cytosol | - | - | 17655371 Closed in the default model.
release of oxypurinol-1-riboside into hepatic vein | oxypurinol-1-riboside [cytosol] → oxypurinol-1-riboside [extracellular] | several | - | - | 17655371 Closed in the default model.
conjugation of oxypurinol to oxypurinol-7-riboside | oxypurinol + udp-ribose → H+ + UDP + oxypurinol-7-riboside | cytosol | - | - | 17655371 Closed in the default model.
release of oxypurinol-7-riboside into hepatic vein | oxypurinol-7-riboside [cytosol] → oxypurinol-7-riboside [extracellular] | several | - | - | 17655371 Closed in the default model.
uptake of oxypurinol by hepatocytes | oxypurinol [extracellular] ⇌ oxypurinol [cytosol] | several | - | SLC22A7 | 17655371
release of oxypurinol into portal blood | H+ [cytosol] + oxypurinol [cytosol] → H+ [extracellular] + oxypurinol [extracellular] | several | - | - | 17655371 Closed in the default model.
uptake of allopurinol by the hepatocytes | allopurinol [extracellular] ⇌ allopurinol [cytosol] | several | - | SLC22A7 | 17655371
uptake of allopurinol by the enterocytes | Na+ [extracellular] + allopurinol [extracellular] → Na+ [cytosol] + allopurinol [cytosol] | several | - | SLC28A2 or SLC28A1 or SLC28A3 | 14625347, 17722647 Closed in the default model.
efflux of AM1Ac-cyclosporine into hepatic vein | AM1Ac (cyclosporine) [cytosol] → AM1Ac (cyclosporine) [extracellular] | several | - | - | 1788988, 8361996, 8595701, 3276417 Closed in the default model.
efflux of AM1c-glucuronide into bile | ATP [cytosol] + H2O [cytosol] + AM1c-glucuronide (cyclosporine) [cytosol] → ADP [cytosol] + H+ [cytosol] + Pi [cytosol] + AM1c-glucuronide (cyclosporine) [extracellular] | several | - | - | 8361996, 8595701, 3276417, 1788988 Closed in the default model.
release of S-carboxy ibuprofen glucuronide into hepatic vein | S-carboxy ibuprofen glucuronide [cytosol] → S-carboxy ibuprofen glucuronide [extracellular] | several | - | - | 9515184 Closed in the default model.
de-lactonization of cerivastatin-M31 to cerivastatin-M23 in hepatocytes | H+ + H2O + SAH + cerivastatin-M31 → SAM + cerivastatin-M23 | cytosol | - | - | 9172950, 11950779, 15801541 Closed in the default model.
efflux of cerivastatin-M23 into bile | ATP [cytosol] + H2O [cytosol] + cerivastatin-M23 [cytosol] → ADP [cytosol] + H+ [cytosol] + Pi [cytosol] + cerivastatin-M23 [extracellular] | several | - | ABCG2 | - Closed in the default model.
exit of cerivastatin-M23 into hepatic vein | cerivastatin-M23 [cytosol] → cerivastatin-M23 [extracellular] | several | - | - | 10976657 Closed in the default model.
exit of deoxy-fluvastatin-dinor into hepatic vein for excretion in urine | deoxy-fluvastatin-dinor [cytosol] → deoxy-fluvastatin-dinor [extracellular] | several | - | - | 8104114, 11368292 Closed in the default model.
efflux of N-desisopropyl-fluvastatin into bile for excretion into faeces | ATP [cytosol] + H2O [cytosol] + N-desisopropyl-fluvastatin [cytosol] → ADP [cytosol] + H+ [cytosol] + Pi [cytosol] + N-desisopropyl-fluvastatin [extracellular] | several | - | - | - Closed in the default model.
efflux of 31-O-Desmethyl,19-Hydroxy,37, 39-Epoxy-tacrolimus into bile | ATP [cytosol] + H2O [cytosol] + 31-O-Desmethyl,19-Hydroxy,37, 39-Epoxy-tacrolimus [cytosol] → ADP [cytosol] + H+ [cytosol] + Pi [cytosol] + 31-O-Desmethyl,19-Hydroxy,37, 39-Epoxy-tacrolimus [extracellular] | several | - | - | 10348790, 17965516, 12190331, 7534100 Closed in the default model.
exit of 31-O-Desmethyl,19-Hydroxy,37, 39-Epoxy-tacrolimus into hepatic vein | 31-O-Desmethyl,19-Hydroxy,37, 39-Epoxy-tacrolimus [cytosol] → 31-O-Desmethyl,19-Hydroxy,37, 39-Epoxy-tacrolimus [extracellular] | several | - | - | 10348790, 17965516, 12190331, 7534100 Closed in the default model.
exit of des-isopropyl-dihydro-fluvastatin-tetranor-glucuronide into hepatic vein for excretion in urine | des-isopropyl-dihydro-fluvastatin-tetranor-glucuronide [cytosol] → des-isopropyl-dihydro-fluvastatin-tetranor-glucuronide [extracellular] | several | - | - | 8104114, 11368292 Closed in the default model.
exit of des-isopropyl-dihydro-fluvastatin-tetranor into hepatic vein for excretion in urine | des-isopropyl-dihydro-fluvastatin-tetranor [cytosol] → des-isopropyl-dihydro-fluvastatin-tetranor [extracellular] | several | - | - | 8104114, 11368292 Closed in the default model.
efflux of glucuronide-conjugate of 3-methoxy-acetaminophen into hepatic vein | ATP [cytosol] + H2O [cytosol] + glucuronide-conjugate of 3-methoxy-acetaminophen [cytosol] → ADP [cytosol] + H+ [cytosol] + Pi [cytosol] + glucuronide-conjugate of 3-methoxy-acetaminophen [extracellular] | several | - | - | 1026559, 11215692 Closed in the default model.
efflux of glucuronide-thiomethyl-acetaminophen conjugate into hepatic vein | ATP [cytosol] + H2O [cytosol] + glucuronide-thiomethyl-acetaminophen conjugate [cytosol] → ADP [cytosol] + H+ [cytosol] + Pi [cytosol] + glucuronide-thiomethyl-acetaminophen conjugate [extracellular] | several | - | - | 1026559, 11215692 Closed in the default model.
uptake of ibuprofen-R into hepatocytes | urate [cytosol] + ibuprofen-R [extracellular] → urate [extracellular] + ibuprofen-R [cytosol] | several | - | - | 9918568, 21389119, 10462545, 18309312, 12883891 Closed in the default model.
uptake of ibuprofen-S into hepatocytes | urate [cytosol] + ibuprofen-S [extracellular] ⇌ urate [extracellular] + ibuprofen-S [cytosol] | several | - | - | 9918568, 21389119, 10462545, 18309312, 12883891
biliary excretion of ibuprofen from hepatocytes | ATP [cytosol] + H2O [cytosol] + ibuprofen-S [cytosol] → ADP [cytosol] + H+ [cytosol] + Pi [cytosol] + ibuprofen-S [extracellular] | several | - | - | 20032540 Closed in the default model.
passive diffusion of ibuprofen_S | ibuprofen-S [extracellular] → ibuprofen-S [cytosol] | several | - | - | 20726987 Closed in the default model.
IBUP_Sitr | ibuprofen-S [cytosol] → ibuprofen-S [endoplasmic reticulum] | several | - | - | - Closed in the default model.
glucuronidation of ibuprofen in hepatocytes | UDP-glucuronate + ibuprofen-S → UDP + ibuprofen acyl glucuronide | endoplasmic reticulum | 2.4.1.17 | UGT2B7 or UGT1A9 or UGT1A3 | 21862693, 11154740, 10836148, 20926620 Closed in the default model.
IBUPGLUCitr | ibuprofen acyl glucuronide [endoplasmic reticulum] → ibuprofen acyl glucuronide [cytosol] | several | - | - | - Closed in the default model.
release of iboprofen acyl glucuronides into the portal blood | ATP [cytosol] + H2O [cytosol] + ibuprofen acyl glucuronide [cytosol] → ADP [cytosol] + H+ [cytosol] + Pi [cytosol] + ibuprofen acyl glucuronide [extracellular] | several | - | - | 19889793 Closed in the default model.
uptake of ibuprofen acyl glucuronide into hepatocytes | ibuprofen acyl glucuronide [extracellular] → ibuprofen acyl glucuronide [cytosol] | several | - | - | - Closed in the default model.
oxidation of S-ibuprofen to 1-hydroxy ibuprofen | H+ + NADPH + O2 + ibuprofen-S → H2O + NADP+ + 1-hydroxy S-ibuprofen | endoplasmic reticulum | 1.14.13.- | CYP2C9 | 12296989 Closed in the default model.
glucuronidation of 1-hydroxy ibuprofen | UDP-glucuronate + 1-hydroxy S-ibuprofen → UDP + 1-hydroxy S-ibuprofen-glucuronide | endoplasmic reticulum | 2.4.1.17 | UGT2B7 or UGT1A9 or UGT1A3 | 9515184 Closed in the default model.
1HIBUPGLUitr | 1-hydroxy S-ibuprofen-glucuronide [endoplasmic reticulum] → 1-hydroxy S-ibuprofen-glucuronide [cytosol] | several | - | - | - Closed in the default model.
release of 1-hydroxy S-ibuprofen-glucuronide into hepatic vein | 1-hydroxy S-ibuprofen-glucuronide [cytosol] → 1-hydroxy S-ibuprofen-glucuronide [extracellular] | several | - | - | 9515184 Closed in the default model.
1HIBUP_Sitr | 1-hydroxy S-ibuprofen [endoplasmic reticulum] → 1-hydroxy S-ibuprofen [cytosol] | several | - | - | - Closed in the default model.
release of 1-hydroxy-ibuprofen into hepatic vein | 1-hydroxy S-ibuprofen [cytosol] → 1-hydroxy S-ibuprofen [extracellular] | several | - | - | 9515184 Closed in the default model.
oxidation of S-ibuprofen to 2-hydroxy-ibuprofen in heaptocytes | H+ + NADPH + O2 + ibuprofen-S → H2O + NADP+ + 2-hydroxy-S-ibuprofen | endoplasmic reticulum | 1.14.13.-, 1.14.14.1 | CYP2C9 or CYP2C8 or CYP3A4 or CYP2C19 | 9296349, 12296989, 18787056 Closed in the default model.
glucuronidation of S-2-hydroxy ibuprofen | UDP-glucuronate + 2-hydroxy-S-ibuprofen → UDP + 2-hydroxy S-ibuprofen-glucuronide | endoplasmic reticulum | 2.4.1.17 | UGT2B7 or UGT1A9 or UGT1A3 | 9515184 Closed in the default model.
2HIBUPGLUC_Sitr | 2-hydroxy S-ibuprofen-glucuronide [endoplasmic reticulum] → 2-hydroxy S-ibuprofen-glucuronide [cytosol] | several | - | - | - Closed in the default model.
release of 2-hydroxy S-ibuprofen-glucuronide into hepatic vein | 2-hydroxy S-ibuprofen-glucuronide [cytosol] → 2-hydroxy S-ibuprofen-glucuronide [extracellular] | several | - | - | 9515184 Closed in the default model.
2HIBUP_Sitr | 2-hydroxy-S-ibuprofen [endoplasmic reticulum] → 2-hydroxy-S-ibuprofen [cytosol] | several | - | - | - Closed in the default model.
release of S-2-hydroxy-ibuprofen into hepatic vein | 2-hydroxy-S-ibuprofen [cytosol] → 2-hydroxy-S-ibuprofen [extracellular] | several | - | - | 9515184 Closed in the default model.
oxidation of S-ibuprofen to 3-hydroxy-ibuprofen in heaptocytes | H+ + NADPH + O2 + ibuprofen-S → H2O + NADP+ + 3-hydroxy S-ibuprofen | endoplasmic reticulum | 1.14.13.-, 1.14.14.1 | CYP2C9 or CYP2C8 or CYP3A4 or CYP2C19 | 9296349, 18787056 Closed in the default model.
glucuronidation of S-3-hydroxy ibuprofen | UDP-glucuronate + 3-hydroxy S-ibuprofen → UDP + 3-hydroxy S-ibuprofen-glucuronide | endoplasmic reticulum | 2.4.1.17 | UGT2B7 or UGT1A9 or UGT1A3 | 9515184 Closed in the default model.
3HIBUPGLUC_Sitr | 3-hydroxy S-ibuprofen-glucuronide [endoplasmic reticulum] → 3-hydroxy S-ibuprofen-glucuronide [cytosol] | several | - | - | - Closed in the default model.
release of 3-hydroxy S-ibuprofen-glucuronide into hepatic vein | 3-hydroxy S-ibuprofen-glucuronide [cytosol] → 3-hydroxy S-ibuprofen-glucuronide [extracellular] | several | - | - | 9515184 Closed in the default model.
3HIBUP_Sitr | 3-hydroxy S-ibuprofen [endoplasmic reticulum] → 3-hydroxy S-ibuprofen [cytosol] | several | - | - | - Closed in the default model.
release of S-3-hydroxy-ibuprofen into hepatic vein | 3-hydroxy S-ibuprofen [cytosol] → 3-hydroxy S-ibuprofen [extracellular] | several | - | - | 9515184 Closed in the default model.
oxidation of S-3-hydroxy ibuprofen to S-carboxy ibuprofen | O2 + 3-hydroxy S-ibuprofen → H+ + H2O + S-carboxy ibuprofen | cytosol | 1.14.13.- | CYP2C9 | 9515184, 12296989, 9296349 Closed in the default model.
release of S-carboxy ibuprofen into hepatic vein | S-carboxy ibuprofen [cytosol] → S-carboxy ibuprofen [extracellular] | several | - | - | 9515184 Closed in the default model.
CARIBUP_Sitr | S-carboxy ibuprofen [cytosol] → S-carboxy ibuprofen [endoplasmic reticulum] | several | - | - | - Closed in the default model.
glucuronidation of S-carboxy ibuprofen | UDP-glucuronate + S-carboxy ibuprofen → UDP + S-carboxy ibuprofen glucuronide | endoplasmic reticulum | 2.4.1.17 | UGT2B7 or UGT1A9 or UGT1A3 | 9515184 Closed in the default model.
thioesterification of ibuprofen_R in hepatocytes | ATP + CoA + ibuprofen-R → AMP + PPi + ibuprofen-CoA-R form | cytosol | 6.2.1.3 | ACSL1 | 10725307, 1859831, 8381432, 18988084
chiral conversion of R to S form of iburpofen in hepatocytes | ibuprofen-CoA-R form ⇌ ibuprofen-CoA-S form | cytosol | 5.1.99.4 | AMACR | 8381432, 19949916
hydrolysis of ibuprofen-CoA in hepatocytes | H2O + ibuprofen-CoA-S form → CoA + H+ + ibuprofen-S | cytosol | 3.1.2.2, 3.1.2.27, 3.1.2.- | ACOT8 or ACOT2 or ACOT11 or ACOT4 | 9299485
taurine conjugation of S-ibuprofen | taurine + ibuprofen-CoA-S form → CoA + H+ + taurine conjugate of S-ibuprofen | cytosol | - | - | - Closed in the default model.
release of taurine conjugate of S-ibuprofen into hepatic vein | taurine conjugate of S-ibuprofen [cytosol] → taurine conjugate of S-ibuprofen [extracellular] | several | - | - | 9515184 Closed in the default model.
passive diffusion of ibuprofen_R | ibuprofen-R [extracellular] ⇌ ibuprofen-R [cytosol] | several | - | - | 20726987
IBUP_Ritr | ibuprofen-R [cytosol] → ibuprofen-R [endoplasmic reticulum] | several | - | - | - Closed in the default model.
oxidation of R-ibuprofen to 2-hydroxy-ibuprofen in heaptocytes | H+ + NADPH + O2 + ibuprofen-R → H2O + NADP+ + 2-hydroxy-R-ibuprofen | endoplasmic reticulum | 1.14.13.-, 1.14.14.1 | CYP2C9 or CYP2C8 or CYP3A4 or CYP2C19 | 9296349, 18787056 Closed in the default model.
2HIBUP_Ritr | 2-hydroxy-R-ibuprofen [endoplasmic reticulum] → 2-hydroxy-R-ibuprofen [cytosol] | several | - | - | - Closed in the default model.
release of R-2-hydroxy-ibuprofen into hepatic vein | 2-hydroxy-R-ibuprofen [cytosol] → 2-hydroxy-R-ibuprofen [extracellular] | several | - | - | 9515184 Closed in the default model.
oxidation of R-ibuprofen to 3-hydroxy-ibuprofen in heaptocytes | H+ + NADPH + O2 + ibuprofen-R → H2O + NADP+ + 3-hydroxy R-ibuprofen | endoplasmic reticulum | 1.14.13.-, 1.14.14.1 | CYP2C9 or CYP2C8 or CYP3A4 or CYP2C19 | 9296349, 18787056 Closed in the default model.
3HIBUP_Ritr | 3-hydroxy R-ibuprofen [endoplasmic reticulum] → 3-hydroxy R-ibuprofen [cytosol] | several | - | - | - Closed in the default model.
release of R-3-hydroxy-ibuprofen into hepatic vein | 3-hydroxy R-ibuprofen [cytosol] → 3-hydroxy R-ibuprofen [extracellular] | several | - | - | 9515184 Closed in the default model.
oxidation of R-3-hydroxy ibuprofen to R-carboxy ibuprofen | O2 + 3-hydroxy R-ibuprofen → H+ + H2O + R-carboxy ibuprofen | cytosol | 1.14.13.- | CYP2C9 | 9515184, 12296989, 9296349 Closed in the default model.
release of R-carboxy ibuprofen into hepatic vein | R-carboxy ibuprofen [cytosol] → R-carboxy ibuprofen [extracellular] | several | - | - | 9515184 Closed in the default model.
uptake of Losartan-E3174 into hepatocytes via diffusion | Losartan-E3174/ losartan-M6 [extracellular] → Losartan-E3174/ losartan-M6 [cytosol] | several | - | - | 16029066 Closed in the default model.
efflux of Losartan-N1-glucuronide into hepatic vein | Losartan-N1-glucuronide [cytosol] → Losartan-N1-glucuronide [extracellular] | several | - | - | 9918907, 16029066, 9518174, 1352222 Closed in the default model.
efflux of Losartan-M1 into hepatic vein | Losartan-M1 [cytosol] → Losartan-M1 [extracellular] | several | - | - | 9918907, 16029066, 9518174, 1352222 Closed in the default model.
efflux of Losartan-M2 into hepatic vein | Losartan-M2 [cytosol] → Losartan-M2 [extracellular] | several | - | - | 9918907, 16029066, 9518174, 1352222 Closed in the default model.
efflux of Losartan-M4 (glucuronide derivative) into hepatic vein | Losartan-M4 (glucuronide derivative) [cytosol] → Losartan-M4 (glucuronide derivative) [extracellular] | several | - | - | 9918907, 16029066, 9518174, 1352222 Closed in the default model.
efflux of Losartan-M5 into hepatic vein | Losartan-M5 [cytosol] → Losartan-M5 [extracellular] | several | - | - | 9918907, 16029066, 9518174, 1352222 Closed in the default model.
uptake of Losartan-N2-glucuronide / Losartan-M7 into hepatocytes via diffusion | Losartan-N2-glucuronide / Losartan-M7 [extracellular] → Losartan-N2-glucuronide / Losartan-M7 [cytosol] | several | - | - | 16029066 Closed in the default model.
efflux of N-desmethyl-rosuvastatin into bile | ATP [cytosol] + H2O [cytosol] + N-desmethyl-rosuvastatin [cytosol] → ADP [cytosol] + H+ [cytosol] + Pi [cytosol] + N-desmethyl-rosuvastatin [extracellular] | several | - | ABCG2 | - Closed in the default model.
oxidation of nifepine to nitropyridine metabolite in hepatocytes | NADP+ + nifedipine → H+ + NADPH + Nitropyridine metabolite of nifedipine | cytosol | - | - | 3203042, 12814972, 3609112 Closed in the default model.
exit of nitropyridine metabolite of nifedipine into portal vein | Nitropyridine metabolite of nifedipine [cytosol] → Nitropyridine metabolite of nifedipine [extracellular] | several | - | - | 3203042 Closed in the default model.
NFDNPYitr | Nitropyridine metabolite of nifedipine [cytosol] → Nitropyridine metabolite of nifedipine [endoplasmic reticulum] | several | - | - | - Closed in the default model.
demethylation of nitropyridine metabolite of nifedipine in hepatocytes | SAH + Nitropyridine metabolite of nifedipine → SAM + acid metabolite of nifedipine | endoplasmic reticulum | - | - | 3203042, 12814972, 3609112 Closed in the default model.
oxidation of acid metabolite of nifedipine in hepatocytes | H+ + NADPH + O2 + acid metabolite of nifedipine → H2O + NADP+ + hydroxy metabolite of nifedipine | endoplasmic reticulum | 1.14.13.-, 1.14.14.1 | CYP3A5 or CYP3A4 | 3203042, 12814972, 3609112 Closed in the default model.
NFDOHitr | hydroxy metabolite of nifedipine [endoplasmic reticulum] → hydroxy metabolite of nifedipine [cytosol] | several | - | - | - Closed in the default model.
lactonization of hydroxy metabolite of nifedipine in hepatocytes | H+ + hydroxy metabolite of nifedipine → H2O + lactone form of nifedipine | cytosol | - | - | 3203042, 12814972, 3609112 Closed in the default model.
exit of lactone form of nifedipine into portal vein | lactone form of nifedipine [cytosol] → lactone form of nifedipine [extracellular] | several | - | - | 3203042 Closed in the default model.
exit of hydroxy metabolite of nifedipine into portal vein | hydroxy metabolite of nifedipine [cytosol] → hydroxy metabolite of nifedipine [extracellular] | several | - | - | 3203042 Closed in the default model.
NFDACitr | acid metabolite of nifedipine [endoplasmic reticulum] → acid metabolite of nifedipine [cytosol] | several | - | - | - Closed in the default model.
exit of acid metabolite of nifedipine into portal vein | acid metabolite of nifedipine [cytosol] → acid metabolite of nifedipine [extracellular] | several | - | - | 3203042 Closed in the default model.
efflux of pitavastatin-M3 into bile | ATP [cytosol] + H2O [cytosol] + pitavastatin-M3 [cytosol] → ADP [cytosol] + H+ [cytosol] + Pi [cytosol] + pitavastatin-M3 [extracellular] | several | - | ABCG2 | - Closed in the default model.
efflux of rosuvastatin-5S-lactone into bile | ATP [cytosol] + H2O [cytosol] + rosuvastatin-5S-lactone [cytosol] → ADP [cytosol] + H+ [cytosol] + Pi [cytosol] + rosuvastatin-5S-lactone [extracellular] | several | - | ABCG2 | - Closed in the default model.
conversion of lactone to open acid form of rosuvastatin | 2 H2O + rosuvastatin-5S-lactone → 2 H+ + rosuvastatin | cytosol | 3.1.1.81 | PON3 | 14693307, 11256847, 22108655, 11950779, 15801541 Closed in the default model.
efflux of rosuvastatin by BCRP from the enterocytes into lumen | ATP [cytosol] + H2O [cytosol] + rosuvastatin [cytosol] → ADP [cytosol] + H+ [cytosol] + Pi [cytosol] + rosuvastatin [extracellular] | several | - | ABCG2 | - Closed in the default model.
uptake of rosuvastatin by enterocytes | HCO3- [cytosol] + rosuvastatin [extracellular] → HCO3- [extracellular] + rosuvastatin [cytosol] | several | - | SLCO1A2 or SLCO2B1 | - Closed in the default model.
exit of rosuvastatin into hepatic vein | rosuvastatin [cytosol] → rosuvastatin [extracellular] | several | - | - | 11256847, 14693307 Closed in the default model.
RSVitr | rosuvastatin [cytosol] → rosuvastatin [endoplasmic reticulum] | several | - | - | - Closed in the default model.
demethylation of rosuvastatin in hepatocytes | H+ + NADPH + O2 + 2 SAH + rosuvastatin → H2O2 + NADP+ + 2 SAM + N-desmethyl-rosuvastatin | endoplasmic reticulum | 1.14.13.- | CYP2C9 or CYP2C19 | 14693307, 11256847, 22108655 Closed in the default model.
glucuronidation of rosuvastatin in hepatocytes | 2 UDP-glucuronate + rosuvastatin → 2 UDP + rosuvastatin-glucuronide | endoplasmic reticulum | - | - | 14693307, 11256847, 22108655 Closed in the default model.
spontaneous conversion to rosuvastatin-5S-lactone in hepatocytes | rosuvastatin-glucuronide → 2 glucuronate + rosuvastatin-5S-lactone | endoplasmic reticulum | - | - | 14693307, 11256847, 22108655, 11950779, 15801541 Closed in the default model.
beta-glucuronidase of rosuvastatin-glucuronide in hepatocytes | 2 H2O + rosuvastatin-glucuronide → 2 glucuronate + 2 H+ + rosuvastatin | endoplasmic reticulum | - | - | 14693307, 11256847, 22108655, 11950779, 15801541 Closed in the default model.
efflux of thiomethyl-sulphoxide-acetaminophen-glucuronide into hepatic vein | ATP [cytosol] + H2O [cytosol] + thiomethyl-sulphoxide-acetaminophen-glucuronide [cytosol] → ADP [cytosol] + H+ [cytosol] + Pi [cytosol] + thiomethyl-sulphoxide-acetaminophen-glucuronide [extracellular] | several | - | - | 1026559, 11215692 Closed in the default model.
3HPVSCOAitm | 3'-S-hydroxy-pravastatin-CoA [mitochondria] ⇌ 3'-S-hydroxy-pravastatin-CoA [cytosol] | several | - | - | -
3HPVSCOAitx | 3'-S-hydroxy-pravastatin-CoA [cytosol] → 3'-S-hydroxy-pravastatin-CoA [peroxisome] | several | - | - | - Closed in the default model.
beta oxidation of 3-S-hydroxy-pravastatin-CoA to tetranor-CoA in hepatocytes, peroxisomes | 2 CoA + 2 H2O + 2 NAD+ + O2 + 3'-S-hydroxy-pravastatin-CoA → 2 acetyl-CoA + 2 H+ + 2 H2O2 + 2 NADH + 3'-S-hydroxy-pravastatin-tetranor-CoA | peroxisome | 1.3.3.6, 4.2.1.17, 1.1.1.35, 2.3.1.16 | ACAA1 or EHHADH or HSD17B4 or ACOX1 | 1680649 Closed in the default model.
3HPVSTETCOAitx | 3'-S-hydroxy-pravastatin-tetranor-CoA [peroxisome] → 3'-S-hydroxy-pravastatin-tetranor-CoA [cytosol] | several | - | - | - Closed in the default model.
3ISPVSitr | 3-alpha-iso-pravastatin [endoplasmic reticulum] → 3-alpha-iso-pravastatin [cytosol] | several | - | - | - Closed in the default model.
efflux of 3-alpha-iso-pravastatin into bile | ATP [cytosol] + H2O [cytosol] + 3-alpha-iso-pravastatin [cytosol] → ADP [cytosol] + H+ [cytosol] + Pi [cytosol] + 3-alpha-iso-pravastatin [extracellular] | several | - | ABCC2 or ABCB11 or ABCG2 | 16714062, 17177112 Closed in the default model.
uptake of 3-alpha-iso-pravastatin by hepatocytes | HCO3- [cytosol] + 3-alpha-iso-pravastatin [extracellular] → HCO3- [extracellular] + 3-alpha-iso-pravastatin [cytosol] | several | - | SLCO1B1 or SLCO2B1 | 17177112 Closed in the default model.
3-alpha-iso-pravastatin exit into portal blood | 3-alpha-iso-pravastatin [cytosol] → 3-alpha-iso-pravastatin [extracellular] | several | - | - | 11192473 Closed in the default model.
3OHACMPitr | 3-hydroxy-acetaminophen [cytosol] → 3-hydroxy-acetaminophen [endoplasmic reticulum] | several | - | - | - Closed in the default model.
5OHFVSGLUitr | 5-hydroxy-fluvastatin-glucuronide [cytosol] → 5-hydroxy-fluvastatin-glucuronide [endoplasmic reticulum] | several | - | - | - Closed in the default model.